De Novo Triacylglycerol Biosynthesis TG(14:1(9Z)/14:1(9Z)/18:3(6Z,9Z,12Z)) (SMP0020788, PW021663)

Organism: Homo sapiens
Category: Metabolic

Reactions:
1. NADH + Dihydroxyacetone phosphate + Hydrogen Ion => NAD + Glycerol 3-phosphate; enzyme: Glycerol-3-phosphate dehydrogenase [NAD(+)], cytoplasmic (GPD1)
2. Myristoleoyl-CoA + Glycerol 3-phosphate => Coenzyme A + LPA(14:1(9Z)/0:0); enzyme: Glycerol-3-phosphate acyltransferase 1, mitochondrial (GPAM)
3. Myristoleoyl-CoA + LPA(14:1(9Z)/0:0) => Coenzyme A + PA(14:1(9Z)/14:1(9Z)); enzyme: 1-acyl-sn-glycerol-3-phosphate acyltransferase alpha (AGPAT1)
4. Water + PA(14:1(9Z)/14:1(9Z)) => DG(14:1(9Z)/14:1(9Z)/0:0) + Phosphate; enzyme: Phosphatidate phosphatase LPIN1 (LPIN1)
5. DG(14:1(9Z)/14:1(9Z)/0:0) + gamma-Linolenoyl-CoA => Coenzyme A + TG(14:1(9Z)/14:1(9Z)/18:3(6Z,9Z,12Z)); enzyme: Diacylglycerol O-acyltransferase 1 (DGAT1)

Linked pathways:
Glycolysis via Dihydroxyacetone phosphate

Proteins:
Glycerol-3-phosphate acyltransferase 1, mitochondrial (GPAM, Q9HCL2); Glycerol-3-phosphate dehydrogenase [NAD(+)], cytoplasmic (GPD1, P21695); 1-acyl-sn-glycerol-3-phosphate acyltransferase alpha (AGPAT1, Q99943); Diacylglycerol O-acyltransferase 1 (DGAT1, O75907); Phosphatidate phosphatase LPIN1 (LPIN1, Q14693)

Metabolites:
Coenzyme A; DG(14:1(9Z)/14:1(9Z)/0:0); Dihydroxyacetone phosphate; Glycerol 3-phosphate; Hydrogen Ion; LPA(14:1(9Z)/0:0); Myristoleoyl-CoA; NAD; NADH; PA(14:1(9Z)/14:1(9Z)); Phosphate; TG(14:1(9Z)/14:1(9Z)/18:3(6Z,9Z,12Z)); Water; gamma-Linolenoyl-CoA

Description:
A triglyceride (TG, triacylglycerol, TAG, or triacylglyceride) is an ester derived from glycerol and three fatty acids. Triglycerides are the main constituents of body fat in humans and other animals, as well as vegetable fat. They are also present in the blood to enable the bidirectional transference of adipose fat and blood glucose from the liver, and are a major component of human skin oils. (Wikipedia) De novo biosynthesis of triglycerides is also known as the phosphatidic acid pathway, and it is mainly associated with the liver and adipose tissue. All membrane-localized enzymes are coloured dark green in the image. First, dihydroxyacetone phosphate (or glycerone phosphate) from glycolysis is used by the cytosolic enzyme glycerol-3-phosphate dehydrogenase [NAD(+)] to synthesize sn-glycerol 3-phosphate. Second, the mitochondrial outer membrane enzyme glycerol-3-phosphate acyltransferase esterifies an acyl-group to the sn-1 position of sn-glycerol 3-phosphate to form 1-acyl-sn-glycerol 3-phosphate (lysophosphatidic acid or LPA). The next three steps are localized to the endoplasmic reticulum membrane. The enzyme 1-acyl-sn-glycerol-3-phosphate acyltransferase converts LPA into phosphatidic acid (1,2-diacyl-sn-glycerol 3-phosphate) by esterifying an acyl-group to the sn-2 position of the glycerol backbone. Next, magnesium-dependent phosphatidate phosphatase catalyzes the conversion of phosphatidic acid into diacylglycerol. Last, the enzyme diacylglycerol O-acyltransferase synthesizes triacylglycerol from diacylglycerol and a fatty acyl-CoA.

References:
PMID 18238778, PMID 21873652, PMID 16214399, PMID 8944226, PMID 24549054, PMID 7772607, PMID 14702039, PMID 17974005